chitin degradation to ethanol in an organism or community that the file does not name
Subsystem of C_acetobutylicum (DriesClose/Validation-PaRMMoSaHN), a genome-scale metabolic model of an organism or community that the file does not name. It holds 5 reactions and 3 genes.

1. (S)-malate:NAD+ oxidoreductase (decarboxylating), EC 1.1.1.38
   NAD + L-Malate => CO2 + Pyruvate + NADH  (cytosol)
   Genes: BCPNCO_08235 or BCPNCO_08270

2. oxaloacetate carboxy-lyase (pyruvate-forming), EC 1.1.1.38
   H+ + Oxaloacetate => CO2 + Pyruvate  (cytosol)
   Genes: BCPNCO_13535 or BCPNCO_08235

3. Acetate:CoA ligase (AMP-forming), EC 6.2.1.1
   ATP + CoA + Acetate => PPi + H+ + AMP + Acetyl-CoA  (cytosol)

4. ATP:acetate adenylyltransferase, EC 6.2.1.1
   ATP + Acetate => PPi + Acetyl adenylate  (cytosol)

5. acetyl adenylate:CoA acetyltransferase, EC 6.2.1.1
   CoA + Acetyl adenylate => H+ + AMP + Acetyl-CoA  (cytosol)